# Metabolic pathways - Pseudaeromonas aegiceratis (part 4 of 7)
KEGG pathway pagi01100
Organism: Pseudaeromonas aegiceratis (Prokaryotes > Bacteria > other Gammaproteobacteria > Pseudaeromonas)
Projected from a reference pathway through KEGG orthologs, so not all of it need apply to this organism.

[Phenylalanine biosynthesis, chorismate => phenylpyruvate => phenylalanine (module M00024, complete in this genome)]
(1) Chorismate <=> Prephenate (R01715, EC 5.4.99.5). Catalysed by chorismate mutase / prephenate dehydratase: pheA (ABHF91_11660); chorismate mutase / prephenate dehydrogenase: tyrA (ABHF91_11670).
(2) Prephenate <=> Phenylpyruvate. Prephenate <=> Phenylpyruvate + H2O + CO2 (R01373, EC 4.2.1.51). Catalysed by chorismate mutase / prephenate dehydratase: pheA.
(3) Phenylpyruvate <=> L-Phenylalanine. L-Phenylalanine + 2-Oxoglutarate <=> Phenylpyruvate + L-Glutamate (R00694, EC 2.6.1.57, 2.6.1.9). Catalysed by histidinol-phosphate aminotransferase: hisC; aromatic-amino-acid transaminase: ABHF91_07230.

[Tyrosine biosynthesis, chorismate => HPP => tyrosine (module M00025, complete in this genome)]
(1) Chorismate <=> Prephenate. Reaction R01715 (pheA, tyrA), as in step 1 of module M00024.
(2) Prephenate <=> 3-(4-Hydroxyphenyl)pyruvate. Prephenate + NAD+ <=> 3-(4-Hydroxyphenyl)pyruvate + CO2 + NADH + H+ (R01728, EC 1.3.1.12). Catalysed by chorismate mutase / prephenate dehydrogenase: tyrA.
(3) 3-(4-Hydroxyphenyl)pyruvate <=> L-Tyrosine. L-Tyrosine + 2-Oxoglutarate <=> 3-(4-Hydroxyphenyl)pyruvate + L-Glutamate (R00734, EC 2.6.1.57, 2.6.1.9). Catalysed by histidinol-phosphate aminotransferase: hisC; aromatic-amino-acid transaminase: ABHF91_07230.

[Proline biosynthesis, glutamate => proline (module M00015, complete in this genome)]
(1) L-Glutamate <=> L-Glutamyl 5-phosphate. ATP + L-Glutamate <=> ADP + L-Glutamyl 5-phosphate (R00239, EC 2.7.2.11). Catalysed by glutamate 5-kinase: proB (ABHF91_13240).
(2) L-Glutamyl 5-phosphate <=> L-Glutamate 5-semialdehyde. L-Glutamate 5-semialdehyde + Orthophosphate + NADP+ <=> L-Glutamyl 5-phosphate + NADPH + H+ (R03313, EC 1.2.1.41). Catalysed by glutamate-5-semialdehyde dehydrogenase: ABHF91_13235.
(3) L-Glutamate 5-semialdehyde <=> (S)-1-Pyrroline-5-carboxylate. L-Glutamate 5-semialdehyde <=> (S)-1-Pyrroline-5-carboxylate + H2O (R03314). Non-enzymatic.
(4) (S)-1-Pyrroline-5-carboxylate <=> L-Proline. L-Proline + NADP+ <=> (S)-1-Pyrroline-5-carboxylate + NADPH + H+ (R01251, EC 1.5.1.2). Catalysed by pyrroline-5-carboxylate reductase: proC (ABHF91_14230).

[Phosphatidylethanolamine (PE) biosynthesis, PA => PS => PE (module M00093, complete in this genome)]
(1) Phosphatidate <=> CDP-diacylglycerol. CTP + Phosphatidate <=> Diphosphate + CDP-diacylglycerol (R01799, EC 2.7.7.41). Catalysed by phosphatidate cytidylyltransferase: ABHF91_12365.
(2) CDP-diacylglycerol <=> Phosphatidylserine. CDP-diacylglycerol + L-Serine <=> CMP + Phosphatidylserine (R01800, EC 2.7.8.8). Catalysed by CDP-diacylglycerol---serine O-phosphatidyltransferase: pssA (ABHF91_16145).
(3) Phosphatidylserine <=> Phosphatidylethanolamine. Phosphatidylserine <=> Phosphatidylethanolamine + CO2 (R02055, EC 4.1.1.65). Catalysed by phosphatidylserine decarboxylase: asd (ABHF91_03790).

[Arginine biosynthesis, ornithine => arginine (module M00844, complete in this genome)]
(1) Carbamoyl phosphate + L-Ornithine <=> L-Citrulline. Carbamoyl phosphate + L-Ornithine <=> Orthophosphate + L-Citrulline (R01398, EC 2.1.3.3). Catalysed by ornithine carbamoyltransferase: ABHF91_01770.
(2) L-Citrulline + L-Aspartate <=> N-(L-Arginino)succinate. ATP + L-Citrulline + L-Aspartate <=> AMP + Diphosphate + N-(L-Arginino)succinate (R01954, EC 6.3.4.5). Catalysed by argininosuccinate synthase: ABHF91_01775.
(3) N-(L-Arginino)succinate <=> L-Arginine + Fumarate. N-(L-Arginino)succinate <=> Fumarate + L-Arginine (R01086, EC 4.3.2.1). Catalysed by argininosuccinate lyase: argH (ABHF91_01780).

[GDP-Man biosynthesis, Fru-6P => GDP-Man (module M01000, complete in this genome)]
(1) D-Fructose 6-phosphate <=> D-Mannose 6-phosphate. D-Mannose 6-phosphate <=> D-Fructose 6-phosphate (R00772, EC 5.3.1.8). Catalysed by mannose-6-phosphate isomerase: manA (ABHF91_03605).
(2) D-Mannose 6-phosphate <=> D-Mannose 1-phosphate (R01818, EC 5.4.2.8). Catalysed by phosphomannomutase: ABHF91_07670, ABHF91_11495.
(3) D-Mannose 1-phosphate <=> GDP-mannose. GTP + D-Mannose 1-phosphate <=> Diphosphate + GDP-mannose (R00885, EC 2.7.7.13). Catalysed by mannose-1-phosphate guanylyltransferase: ABHF91_07660, ABHF91_11500.

[Cysteine biosynthesis, serine => cysteine (module M00021, complete in this genome)]
(1) L-Serine <=> O-Acetyl-L-serine. L-Serine + Acetyl-CoA <=> O-Acetyl-L-serine + CoA (R00586, EC 2.3.1.30). Catalysed by serine O-acetyltransferase: cysE (ABHF91_01075).
(2) O-Acetyl-L-serine + Hydrogen sulfide <=> L-Cysteine. O-Acetyl-L-serine + Hydrogen sulfide <=> L-Cysteine + Acetate (R00897, EC 2.5.1.47). Catalysed by cysteine synthase: cysK (ABHF91_04980).

[Glutathione biosynthesis, glutamate => glutathione (module M00118, complete in this genome)]
(1) L-Glutamate <=> gamma-L-Glutamyl-L-cysteine. ATP + L-Glutamate + L-Cysteine <=> ADP + Orthophosphate + gamma-L-Glutamyl-L-cysteine (R00894, EC 6.3.2.2). Catalysed by glutamate---cysteine ligase: gshA (ABHF91_02865).
(2) gamma-L-Glutamyl-L-cysteine <=> Glutathione. ATP + gamma-L-Glutamyl-L-cysteine + Glycine <=> ADP + Orthophosphate + Glutathione (R00497, EC 6.3.2.3). Catalysed by glutathione synthase: gshB (ABHF91_05055).

[Phosphate acetyltransferase-acetate kinase pathway, acetyl-CoA => acetate (module M00579, complete in this genome)]
(1) Acetyl-CoA <=> Acetyl phosphate. Acetyl-CoA + Orthophosphate <=> CoA + Acetyl phosphate (R00230, EC 2.3.1.8). Catalysed by phosphate acetyltransferase: pta (ABHF91_12175).
(2) Acetyl phosphate <=> Acetate. ATP + Acetate <=> ADP + Acetyl phosphate (R00315, EC 2.7.2.1). Catalysed by acetate kinase: ABHF91_11580, ABHF91_12170.

[Glycogen degradation, glycogen => glucose-6P (module M00855, complete in this genome)]
(1) Starch <=> D-Glucose 1-phosphate. Starch + Orthophosphate <=> Amylose + D-Glucose 1-phosphate (R02111, EC 2.4.1.1). Catalysed by glycogen phosphorylase: ABHF91_06235; 4-alpha-glucanotransferase: malQ (ABHF91_11080); pullulanase: pulA (ABHF91_15810), pulA (ABHF91_15815).
(2) D-Glucose 1-phosphate <=> D-Glucose 6-phosphate (R08639, EC 5.4.2.2). Catalysed by phosphoglucomutase: pgm.

[UDP-GlcA/GalA biosynthesis, UDP-Glc => UDP-GlcA => UDP-GalA (module M00999, complete in this genome)]
(1) UDP-glucose <=> UDP-glucuronate. UDP-glucose + H2O + 2 NAD+ <=> UDP-glucuronate + 2 NADH + 2 H+ (R00286, EC 1.1.1.22). Catalysed by UDPglucose 6-dehydrogenase: ABHF91_07665, ABHF91_11455.
(2) UDP-glucuronate <=> UDP-D-galacturonate (R01385, EC 5.1.3.6). Catalysed by UDP-glucuronate 4-epimerase: ABHF91_00595.

[Cobalamin biosynthesis, anaerobic, uroporphyrinogen III => sirohydrochlorin => cobyrinate a,c-diamide (module M00924, partly present)]
(1) Uroporphyrinogen III <=> Precorrin 2. Reaction R03194 (cysG, cobA, ABHF91_16675), as in step 6 of module M00846.
(2) Precorrin 2 <=> Sirohydrochlorin. Reaction R03947 (cysG), as in step 7 of module M00846.
(3) Sirohydrochlorin <=> Cobalt-sirohydrochlorin. Sirohydrochlorin + Cobalt ion <=> Cobalt-sirohydrochlorin + 2 H+ (R05807, EC 4.99.1.3). Catalysed by sirohydrochlorin cobaltochelatase: ABHF91_07865.
(4) Cobalt-sirohydrochlorin <=> Cobalt-factor III. Cobalt-sirohydrochlorin + S-Adenosyl-L-methionine <=> Cobalt-factor III + S-Adenosyl-L-homocysteine (R05808, EC 2.1.1.151). Catalysed by precorrin-2/cobalt-factor-2 C20-methyltransferase: ABHF91_07870.
(5) Cobalt-factor III <=> Cobalt-precorrin 4. S-Adenosyl-L-methionine + Cobalt-factor III + Reduced acceptor <=> S-Adenosyl-L-homocysteine + Cobalt-precorrin 4 + Acceptor (R11580, EC 2.1.1.272). Catalysed by precorrin-3B C17-methyltransferase / cobalt-factor III methyltransferase: ABHF91_07855.
(6) Cobalt-precorrin 4 <=> Cobalt-precorrin 5A. Cobalt-precorrin 4 + S-Adenosyl-L-methionine <=> Cobalt-precorrin 5A + S-Adenosyl-L-homocysteine (R05810, EC 2.1.1.271). Catalysed by precorrin-4/cobalt-precorrin-4 C11-methyltransferase: ABHF91_07845.
(7) Cobalt-precorrin 5A <=> Cobalt-precorrin 5B. Cobalt-precorrin 5A + H2O <=> Cobalt-precorrin 5B + Acetaldehyde (R07772, EC 3.7.1.12). Catalysed by cobalt-precorrin 5A hydrolase: cbiG (ABHF91_07850).
(8) Cobalt-precorrin 5B <=> Cobalt-precorrin 6. Cobalt-precorrin 5B + S-Adenosyl-L-methionine <=> Cobalt-precorrin 6 + S-Adenosyl-L-homocysteine (R07773, EC 2.1.1.195). Catalysed by cobalt-precorrin-5B (C1)-methyltransferase: cbiD (ABHF91_07830).
(9) Cobalt-precorrin 6 <=> Cobalt-dihydro-precorrin 6. Cobalt-precorrin 6 + NADH + H+ <=> Cobalt-dihydro-precorrin 6 + NAD+ (R05812, EC 1.3.1.106). Catalysed by precorrin-6A/cobalt-precorrin-6A reductase: ABHF91_07860.
(10) Cobalt-dihydro-precorrin 6 <=> Cobalt-precorrin 7. Cobalt-dihydro-precorrin 6 + S-Adenosyl-L-methionine <=> Cobalt-precorrin 7 + S-Adenosyl-L-homocysteine + CO2 (R07774, EC 2.1.1.196). Catalysed by cobalt-precorrin-6B (C15)-methyltransferase: ABHF91_07840.
(11) Cobalt-precorrin 7 <=> Cobalt-precorrin 8. Cobalt-precorrin 7 + S-Adenosyl-L-methionine <=> Cobalt-precorrin 8 + S-Adenosyl-L-homocysteine (R07775, EC 2.1.1.289). Catalysed by cobalt-precorrin-7 (C5)-methyltransferase: ABHF91_07835.
(12) Cobalt-precorrin 8 <=> Cobyrinate (R05814, EC 5.4.99.60). Catalysed by precorrin-8X/cobalt-precorrin-8 methylmutase: ABHF91_07825.
(13) Cobyrinate <=> Cob(II)yrinate a,c diamide. Cobyrinate + 2 L-Glutamine + 2 ATP + 2 H2O <=> Cob(II)yrinate a,c diamide + 2 L-Glutamate + 2 ADP + 2 Orthophosphate (R05815, EC 6.3.5.11). Catalysed by cobyrinic acid a,c-diamide synthase: ABHF91_07815.

[C5 isoprenoid biosynthesis, non-mevalonate pathway (module M00096, partly present)]
(1) D-Glyceraldehyde 3-phosphate + Pyruvate <=> 1-Deoxy-D-xylulose 5-phosphate. Pyruvate + D-Glyceraldehyde 3-phosphate <=> 1-Deoxy-D-xylulose 5-phosphate + CO2 (R05636, EC 2.2.1.7). Catalysed by 1-deoxy-D-xylulose-5-phosphate synthase: dxs (ABHF91_13480).
(2) 1-Deoxy-D-xylulose 5-phosphate <=> 2-C-Methyl-D-erythritol 4-phosphate. 2-C-Methyl-D-erythritol 4-phosphate + NADP+ <=> 1-Deoxy-D-xylulose 5-phosphate + NADPH + H+ (R05688, EC 1.1.1.267). Catalysed by 1-deoxy-D-xylulose-5-phosphate reductoisomerase: ispC (ABHF91_12360).
(3) 2-C-Methyl-D-erythritol 4-phosphate <=> 4-(Cytidine 5'-diphospho)-2-C-methyl-D-erythritol. 2-C-Methyl-D-erythritol 4-phosphate + CTP <=> 4-(Cytidine 5'-diphospho)-2-C-methyl-D-erythritol + Diphosphate (R05633, EC 2.7.7.60). Catalysed by 2-C-methyl-D-erythritol 4-phosphate cytidylyltransferase: ispD (ABHF91_13985).
(4) 4-(Cytidine 5'-diphospho)-2-C-methyl-D-erythritol <=> 2-Phospho-4-(cytidine 5'-diphospho)-2-C-methyl-D-erythritol. 4-(Cytidine 5'-diphospho)-2-C-methyl-D-erythritol + ATP <=> 2-Phospho-4-(cytidine 5'-diphospho)-2-C-methyl-D-erythritol + ADP (R05634, EC 2.7.1.148). Catalysed by 4-diphosphocytidyl-2-C-methyl-D-erythritol kinase: ispE (ABHF91_12525).
(5) 2-Phospho-4-(cytidine 5'-diphospho)-2-C-methyl-D-erythritol <=> 2-C-Methyl-D-erythritol 2,4-cyclodiphosphate. 2-Phospho-4-(cytidine 5'-diphospho)-2-C-methyl-D-erythritol <=> 2-C-Methyl-D-erythritol 2,4-cyclodiphosphate + CMP (R05637, EC 4.6.1.12). Catalysed by 2-C-methyl-D-erythritol 2,4-cyclodiphosphate synthase: ispF (ABHF91_13980).
(6) 2-C-Methyl-D-erythritol 2,4-cyclodiphosphate <=> 1-Hydroxy-2-methyl-2-butenyl 4-diphosphate. 2-C-Methyl-D-erythritol 2,4-cyclodiphosphate + 2 Reduced ferredoxin <=> 1-Hydroxy-2-methyl-2-butenyl 4-diphosphate + H2O + 2 Oxidized ferredoxin (R08689, EC 1.17.7.1). Catalysed by (E)-4-hydroxy-3-methylbut-2-enyl-diphosphate synthase: ispG (ABHF91_05435). Alternatively: 1-Hydroxy-2-methyl-2-butenyl 4-diphosphate + H2O + Oxidized flavodoxin <=> 2-C-Methyl-D-erythritol 2,4-cyclodiphosphate + Reduced flavodoxin (R10859, EC 1.17.7.3). Catalysed by (E)-4-hydroxy-3-methylbut-2-enyl-diphosphate synthase: ispG.
(7) 1-Hydroxy-2-methyl-2-butenyl 4-diphosphate <=> Isopentenyl diphosphate. 1-Hydroxy-2-methyl-2-butenyl 4-diphosphate + 2 Reduced ferredoxin + 2 H+ <=> Isopentenyl diphosphate + 2 Oxidized ferredoxin + H2O (R05884, EC 1.17.7.4). Catalysed by 4-hydroxy-3-methylbut-2-en-1-yl diphosphate reductase: ispH (ABHF91_15050).
(8) Isopentenyl diphosphate <=> Dimethylallyl diphosphate. Reaction R01123. No gene is listed for this step.

[Pimeloyl-ACP biosynthesis, BioC-BioH pathway, malonyl-ACP => pimeloyl-ACP (module M00572, partly present)]
(1) Malonyl-[acyl-carrier protein] <=> Malonyl-[acp] methyl ester. S-Adenosyl-L-methionine + Malonyl-[acyl-carrier protein] <=> S-Adenosyl-L-homocysteine + Malonyl-[acp] methyl ester (R09543, EC 2.1.1.197). Catalysed by malonyl-CoA O-methyltransferase: bioC (ABHF91_11005).
(2) Malonyl-[acp] methyl ester <=> 3-Ketoglutaryl-[acp] methyl ester. Malonyl-[acp] methyl ester + Malonyl-[acyl-carrier protein] <=> 3-Ketoglutaryl-[acp] methyl ester + CO2 + Acyl-carrier protein (R10115, EC 2.3.1.179, 2.3.1.41). Catalysed by 3-oxoacyl-[acyl-carrier-protein] synthase I: fabB; 3-oxoacyl-[acyl-carrier-protein] synthase II: fabF.
(3) 3-Ketoglutaryl-[acp] methyl ester <=> 3-Hydroxyglutaryl-[acp] methyl ester. 3-Ketoglutaryl-[acp] methyl ester + NADPH + H+ <=> 3-Hydroxyglutaryl-[acp] methyl ester + NADP+ (R10116, EC 1.1.1.100). Catalysed by 3-oxoacyl-[acyl-carrier protein] reductase: fabG.
(4) 3-Hydroxyglutaryl-[acp] methyl ester <=> Enoylglutaryl-[acp] methyl ester. 3-Hydroxyglutaryl-[acp] methyl ester <=> Enoylglutaryl-[acp] methyl ester + H2O (R10117, EC 4.2.1.59). Catalysed by 3-hydroxyacyl-[acyl-carrier-protein] dehydratase: fabZ.
(5) Enoylglutaryl-[acp] methyl ester <=> Glutaryl-[acp] methyl ester. Reaction R10118. No gene is listed for this step.
(6) Glutaryl-[acp] methyl ester <=> 3-Ketopimeloyl-[acp] methyl ester. Glutaryl-[acp] methyl ester + Malonyl-[acyl-carrier protein] <=> 3-Ketopimeloyl-[acp] methyl ester + CO2 + Acyl-carrier protein (R10119, EC 2.3.1.179, 2.3.1.41). Catalysed by 3-oxoacyl-[acyl-carrier-protein] synthase I: fabB; 3-oxoacyl-[acyl-carrier-protein] synthase II: fabF.
(7) 3-Ketopimeloyl-[acp] methyl ester <=> 3-Hydroxypimeloyl-[acp] methyl ester. 3-Ketopimeloyl-[acp] methyl ester + NADPH + H+ <=> 3-Hydroxypimeloyl-[acp] methyl ester + NADP+ (R10120, EC 1.1.1.100). Catalysed by 3-oxoacyl-[acyl-carrier protein] reductase: fabG.
(8) 3-Hydroxypimeloyl-[acp] methyl ester <=> Enoylpimeloyl-[acp] methyl ester. 3-Hydroxypimeloyl-[acp] methyl ester <=> Enoylpimeloyl-[acp] methyl ester + H2O (R10121, EC 4.2.1.59). Catalysed by 3-hydroxyacyl-[acyl-carrier-protein] dehydratase: fabZ.
(9) Enoylpimeloyl-[acp] methyl ester <=> Pimeloyl-[acyl-carrier protein] methyl ester. Reaction R10122. No gene is listed for this step.
(10) Pimeloyl-[acyl-carrier protein] methyl ester <=> Pimeloyl-[acyl-carrier protein]. Pimeloyl-[acyl-carrier protein] methyl ester + H2O <=> Pimeloyl-[acyl-carrier protein] + Methanol (R09725, EC 3.1.1.85). Catalysed by pimeloyl-[acyl-carrier protein] methyl ester esterase: bioH (ABHF91_16000).

[Thiamine biosynthesis, prokaryotes, AIR (+ DXP/tyrosine) => TMP/TPP (module M00127, partly present)]
(1) Sulfur-carrier protein <=> Adenylyl-[sulfur-carrier protein]. Reaction R07459. No gene is listed for this step.
(2) Adenylyl-[sulfur-carrier protein] <=> Thiocarboxy-[sulfur-carrier protein]. [Enzyme]-S-sulfanylcysteine + Adenylyl-[sulfur-carrier protein] + Reduced acceptor <=> AMP + Thiocarboxy-[sulfur-carrier protein] + [Enzyme]-cysteine + Acceptor (R07461, EC 2.8.1.4). Catalysed by tRNA uracil 4-sulfurtransferase: thiI (ABHF91_13445).
(3) New starting compound: L-Tyrosine <=> Iminoglycine. L-Tyrosine + S-Adenosyl-L-methionine + Reduced acceptor <=> Iminoglycine + 4-Cresol + 5'-Deoxyadenosine + L-Methionine + Acceptor (R10246, EC 4.1.99.19). Catalysed by 2-iminoacetate synthase: thiH (ABHF91_08735).
(4) 1-Deoxy-D-xylulose 5-phosphate + Iminoglycine + Thiocarboxy-[sulfur-carrier protein] <=> 2-[(2R,5Z)-2-Carboxy-4-methylthiazol-5(2H)-ylidene]ethyl phosphate. 1-Deoxy-D-xylulose 5-phosphate + Iminoglycine + Thiocarboxy-[sulfur-carrier protein] <=> 2-[(2R,5Z)-2-Carboxy-4-methylthiazol-5(2H)-ylidene]ethyl phosphate + Sulfur-carrier protein + 2 H2O (R10247, EC 2.8.1.10). Catalysed by thiazole synthase: ABHF91_08740.
(5) 2-[(2R,5Z)-2-Carboxy-4-methylthiazol-5(2H)-ylidene]ethyl phosphate <=> 2-(2-Carboxy-4-methylthiazol-5-yl)ethyl phosphate. Reaction R09977. No gene is listed for this step.
(6) New starting compound: Aminoimidazole ribotide <=> 4-Amino-2-methyl-5-(phosphooxymethyl)pyrimidine. Aminoimidazole ribotide + S-Adenosyl-L-methionine <=> 4-Amino-2-methyl-5-(phosphooxymethyl)pyrimidine + 5'-Deoxyadenosine + L-Methionine + Formate + CO (R03472, EC 4.1.99.17). Catalysed by phosphomethylpyrimidine synthase: thiC (ABHF91_08760).
(7) 4-Amino-2-methyl-5-(phosphooxymethyl)pyrimidine <=> 4-Amino-5-hydroxymethyl-2-methylpyrimidine diphosphate. ATP + 4-Amino-2-methyl-5-(phosphooxymethyl)pyrimidine <=> ADP + 4-Amino-5-hydroxymethyl-2-methylpyrimidine diphosphate (R04509, EC 2.7.4.7). Catalysed by hydroxymethylpyrimidine kinase / phosphomethylpyrimidine kinase / thiamine-phosphate diphosphorylase: thiE (ABHF91_08755).
(8) 4-Amino-5-hydroxymethyl-2-methylpyrimidine diphosphate + 2-(2-Carboxy-4-methylthiazol-5-yl)ethyl phosphate <=> Thiamin monophosphate. 4-Amino-5-hydroxymethyl-2-methylpyrimidine diphosphate + 2-(2-Carboxy-4-methylthiazol-5-yl)ethyl phosphate <=> Thiamin monophosphate + Diphosphate + CO2 (R10712, EC 2.5.1.3). Catalysed by hydroxymethylpyrimidine kinase / phosphomethylpyrimidine kinase / thiamine-phosphate diphosphorylase: thiE.
(9) Thiamin monophosphate <=> Thiamin diphosphate. ATP + Thiamin monophosphate <=> ADP + Thiamin diphosphate (R00617, EC 2.7.4.16). Catalysed by thiamine-monophosphate kinase: thiL (ABHF91_13520).

[Cobalamin biosynthesis, aerobic, uroporphyrinogen III => precorrin 2 => cobyrinate a,c-diamide (module M00925, partly present)]
(1) Uroporphyrinogen III <=> Precorrin 2. Reaction R03194 (cysG, cobA, ABHF91_16675), as in step 6 of module M00846.
(2) Precorrin 2 <=> Precorrin 3A. S-Adenosyl-L-methionine + Precorrin 2 <=> S-Adenosyl-L-homocysteine + Precorrin 3A + H+ (R03948, EC 2.1.1.130). Catalysed by precorrin-2/cobalt-factor-2 C20-methyltransferase: ABHF91_07870.
(3) Precorrin 3A <=> Precorrin 3B. Reaction R05217. No gene is listed for this step.
(4) Precorrin 3B <=> Precorrin 4. S-Adenosyl-L-methionine + Precorrin 3B <=> S-Adenosyl-L-homocysteine + Precorrin 4 (R05180, EC 2.1.1.131). Catalysed by precorrin-3B C17-methyltransferase / cobalt-factor III methyltransferase: ABHF91_07855.
(5) Precorrin 4 <=> Precorrin 5. S-Adenosyl-L-methionine + Precorrin 4 <=> S-Adenosyl-L-homocysteine + Precorrin 5 (R05181, EC 2.1.1.133). Catalysed by precorrin-4/cobalt-precorrin-4 C11-methyltransferase: ABHF91_07845.
(6) Precorrin 5 <=> Precorrin 6X. Reaction R05219. No gene is listed for this step.
(7) Precorrin 6X <=> Precorrin 6Y. Precorrin 6Y + NADP+ <=> Precorrin 6X + NADPH + H+ (R05150, EC 1.3.1.54). Catalysed by precorrin-6A/cobalt-precorrin-6A reductase: ABHF91_07860.
(8) Precorrin 6Y <=> Precorrin 8X. Reaction R05149. No gene is listed for this step.
(9) Precorrin 8X <=> Hydrogenobyrinate (R05177, EC 5.4.99.61). Catalysed by precorrin-8X/cobalt-precorrin-8 methylmutase: ABHF91_07825.
(10) Hydrogenobyrinate <=> Hydrogenobyrinate a,c diamide. Hydrogenobyrinate + 2 L-Glutamine + 2 ATP + 2 H2O <=> Hydrogenobyrinate a,c diamide + 2 Orthophosphate + 2 L-Glutamate + 2 ADP (R05224, EC 6.3.5.9). Catalysed by cobyrinic acid a,c-diamide synthase: ABHF91_07815.
(11) Hydrogenobyrinate a,c diamide <=> Cob(II)yrinate a,c diamide. Reaction R05227. No gene is listed for this step.

[PreQ1 biosynthesis, GTP => 7-Aminomethyl-7-deazaguanine (module M00988, partly present)]
(1) GTP <=> Formamidopyrimidine nucleoside triphosphate. Reaction R00428 (folE), as in step 1 of module M00126.
(2) Formamidopyrimidine nucleoside triphosphate <=> 2,5-Diaminopyrimidine nucleoside triphosphate. Reaction R05046 (folE), as in step 2 of module M00126.
(3) 2,5-Diaminopyrimidine nucleoside triphosphate <=> 2,5-Diamino-6-(5'-triphosphoryl-3',4'-trihydroxy-2'-oxopentyl)-amino-4-oxopyrimidine. Reaction R05048 (folE), as in step 3 of module M00126.
(4) 2,5-Diamino-6-(5'-triphosphoryl-3',4'-trihydroxy-2'-oxopentyl)-amino-4-oxopyrimidine <=> 7,8-Dihydroneopterin 3'-triphosphate. Reaction R04639 (folE), as in step 4 of module M00126.
(5) 7,8-Dihydroneopterin 3'-triphosphate <=> 6-Carboxy-5,6,7,8-tetrahydropterin. Reaction R09959. No gene is listed for this step.
(6) 6-Carboxy-5,6,7,8-tetrahydropterin <=> 7-Carboxy-7-carbaguanine. 6-Carboxy-5,6,7,8-tetrahydropterin <=> 7-Carboxy-7-carbaguanine + Ammonia (R10002, EC 4.3.99.3). Catalysed by 7-carboxy-7-deazaguanine synthase: queE (ABHF91_08575).
(7) 7-Carboxy-7-carbaguanine <=> 7-Cyano-7-carbaguanine. 2 ATP + Ammonia + 7-Carboxy-7-carbaguanine <=> 2 AMP + 2 Diphosphate + 7-Cyano-7-carbaguanine (R09978, EC 6.3.4.20). Catalysed by 7-cyano-7-deazaguanine synthase: queC (ABHF91_11275).
(8) 7-Cyano-7-carbaguanine <=> 7-Aminomethyl-7-carbaguanine. 7-Aminomethyl-7-carbaguanine + 2 NADP+ <=> 7-Cyano-7-carbaguanine + 2 NADPH + 2 H+ (R07605, EC 1.7.1.13). Catalysed by 7-cyano-7-deazaguanine reductase: queF (ABHF91_12455).

[Formaldehyde assimilation, serine pathway (module M00346, partly present)]
(1) Glycine <=> L-Serine. 5,10-Methylenetetrahydrofolate + Glycine + H2O <=> Tetrahydrofolate + L-Serine (R00945, EC 2.1.2.1). Catalysed by glycine hydroxymethyltransferase: glyA (ABHF91_13555).
(2) L-Serine <=> Hydroxypyruvate. Reaction R00588. No gene is listed for this step.
(3) Hydroxypyruvate <=> D-Glycerate. D-Glycerate + NAD+ <=> Hydroxypyruvate + NADH + H+ (R01388, EC 1.1.1.29). Catalysed by glycerate dehydrogenase: ABHF91_03990.
(4) D-Glycerate <=> 2-Phospho-D-glycerate. D-Glycerate + ATP <=> 2-Phospho-D-glycerate + ADP (R08572, EC 2.7.1.165). Catalysed by glycerate 2-kinase: ABHF91_02045.
(5) 2-Phospho-D-glycerate <=> Phosphoenolpyruvate. Reaction R00658 (eno), as in step 9 of module M00001.
(6) Phosphoenolpyruvate <=> Oxaloacetate. Orthophosphate + Oxaloacetate <=> H2O + Phosphoenolpyruvate + CO2 (R00345, EC 4.1.1.31). Catalysed by phosphoenolpyruvate carboxylase: ppc (ABHF91_01750).
(7) Oxaloacetate <=> (S)-Malate. Reaction R00342 (mdh), as in step 7 of module M00011.
(8) (S)-Malate <=> L-Malyl-CoA. Reaction R01256. No gene is listed for this step.
(9) L-Malyl-CoA <=> Glyoxylate. Reaction R00473. No gene is listed for this step.
(10) Glyoxylate <=> Glycine. Reaction R00588. No gene is listed for this step.

[Lysine degradation, bacteria, L-lysine => glutarate => succinate/acetyl-CoA (module M00957, partly present)]
(1) L-Lysine <=> 5-Aminopentanamide. Reaction R00449. No gene is listed for this step.
(2) 5-Aminopentanamide <=> 5-Aminopentanoate. 5-Aminopentanamide + H2O <=> 5-Aminopentanoate + Ammonia (R02273, EC 3.5.1.30). Catalysed by 5-aminopentanamidase: ABHF91_01600.
(3) 5-Aminopentanoate <=> 5-Oxopentanoate. 5-Aminopentanoate + 2-Oxoglutarate <=> 5-Oxopentanoate + L-Glutamate (R02274, EC 2.6.1.48). Catalysed by 4-aminobutyrate aminotransferase / (S)-3-amino-2-methylpropionate transaminase / 5-aminovalerate transaminase: gabT (ABHF91_16775).
(4) 5-Oxopentanoate <=> Glutarate. 5-Oxopentanoate + NAD+ + H2O <=> Glutarate + NADH + H+ (R02401, EC 1.2.1.20). Catalysed by succinate-semialdehyde dehydrogenase / glutarate-semialdehyde dehydrogenase: ABHF91_16770.
(5) Glutarate + 2-Oxoglutarate <=> (S)-2-Hydroxyglutarate + Succinate. Reaction R12216. No gene is listed for this step.
(6) (S)-2-Hydroxyglutarate <=> 2-Oxoglutarate. Reaction R12217. No gene is listed for this step.
(7) From the product of step 4: Glutarate <=> Glutaryl-CoA. Reaction R13035. No gene is listed for this step.
(8) Glutaryl-CoA <=> Crotonoyl-CoA. Reaction R02488. No gene is listed for this step.
(9) Crotonoyl-CoA <=> (S)-3-Hydroxybutanoyl-CoA. Reaction R03026 (ABHF91_09820, ABHF91_00095), as in step 26 of module M00087.
(10) (S)-3-Hydroxybutanoyl-CoA <=> Acetoacetyl-CoA. Reaction R01975 (ABHF91_09820, ABHF91_00095), as in step 27 of module M00087.
(11) Acetoacetyl-CoA <=> Acetyl-CoA. Reaction R00238 (fadA, fadI), as in step 28 of module M00087.

[Trehalose biosynthesis, D-glucose-1P => trehalose (module M00565, partly present)]
(1) D-Glucose 1-phosphate <=> ADP-glucose. Reaction R00948 (glgC), as in step 3 of module M00854.
(2) ADP-glucose <=> Amylose. Reaction R02421 (glgA), as in step 4 of module M00854.
(3) Amylose <=> Starch. Reaction R02110 (glgB), as in step 5 of module M00854.
(4) Starch <=> Maltodextrin. Starch + n H2O <=> (n+1) Maltodextrin (R11261, EC 3.2.1.68). Catalysed by isoamylase: glgX (ABHF91_08530), glgX (ABHF91_11070), glgX (ABHF91_13180).
(5) Maltodextrin <=> 1-alpha-D-[(1->4)-alpha-D-Glucosyl](n-1)-alpha-D-glucopyranoside. Reaction R01824. No gene is listed for this step.
(6) 1-alpha-D-[(1->4)-alpha-D-Glucosyl](n-1)-alpha-D-glucopyranoside <=> alpha,alpha-Trehalose. 1-alpha-D-[(1->4)-alpha-D-Glucosyl](n-1)-alpha-D-glucopyranoside + H2O <=> alpha,alpha-Trehalose + Maltodextrin (R11256, EC 3.2.1.141). Catalysed by maltooligosyltrehalose trehalohydrolase: treZ (ABHF91_16720).

[Lysine degradation, bacteria, L-lysine => succinate (module M00956, partly present)]
(1) L-Lysine <=> Cadaverine. Reaction R00462. No gene is listed for this step.
(2) Cadaverine <=> 5-Aminopentanal. Cadaverine + 2-Oxoglutarate <=> 5-Aminopentanal + L-Glutamate (R12214, EC 2.6.1.82). Catalysed by putrescine aminotransferase: ABHF91_09550.
(3) 5-Aminopentanal <=> 5-Aminopentanoate. 5-Aminopentanal + NAD+ + H2O <=> 5-Aminopentanoate + NADH + H+ (R12215, EC 1.2.1.19). Catalysed by aminobutyraldehyde dehydrogenase: ABHF91_00335.
(4) 5-Aminopentanoate <=> 5-Oxopentanoate. Reaction R02274 (gabT), as in step 3 of module M00957.
(5) 5-Oxopentanoate <=> Glutarate. Reaction R02401 (ABHF91_16770), as in step 4 of module M00957.
(6) Glutarate + 2-Oxoglutarate <=> (S)-2-Hydroxyglutarate + Succinate. Reaction R12216. No gene is listed for this step.
(7) (S)-2-Hydroxyglutarate <=> 2-Oxoglutarate. Reaction R12217. No gene is listed for this step.

[Adenine ribonucleotide degradation, AMP => Urate (module M00958, partly present)]
(1) AMP <=> IMP. Reaction R00181. No gene is listed for this step.
(2) IMP <=> Inosine. IMP + H2O <=> Inosine + Orthophosphate (R01126, EC 3.1.3.5, 3.1.3.-). Catalysed by 5'-nucleotidase: ABHF91_08360; 5'/3'-nucleotidase: surE (ABHF91_13970); 5'-nucleotidase / UDP-sugar diphosphatase: nadN (ABHF91_00900); GMP/IMP 5'-nucleotidase: yrfG (ABHF91_01680).
(3) From the substrate of step 1: AMP <=> Adenosine. AMP + H2O <=> Adenosine + Orthophosphate (R00183, EC 3.1.3.5). Catalysed by 5'-nucleotidase: ABHF91_08360; 5'/3'-nucleotidase: surE; 5'-nucleotidase / UDP-sugar diphosphatase: nadN.
(4) Adenosine <=> Inosine. Adenosine + H2O <=> Inosine + Ammonia (R01560, EC 3.5.4.4). Catalysed by adenosine deaminase: add (ABHF91_16215); purine-nucleoside/S-methyl-5'-thioadenosine phosphorylase / adenosine deaminase: pgeF (ABHF91_02885).
(5) Inosine <=> Hypoxanthine. Inosine + Orthophosphate <=> Hypoxanthine + alpha-D-Ribose 1-phosphate (R01863, EC 2.4.2.1). Catalysed by purine-nucleoside phosphorylase: deoD (ABHF91_03100); purine-nucleoside/S-methyl-5'-thioadenosine phosphorylase / adenosine deaminase: pgeF; purine/pyrimidine-nucleoside phosphorylase: ABHF91_01950.
(6) Hypoxanthine <=> Xanthine. Reaction R01768 or R01769. No gene is listed for this step.
(7) Xanthine <=> Urate. Reaction R02103 or R02107. No gene is listed for this step.

[GABA (gamma-Aminobutyrate) shunt (module M00027, partly present)]
(1) L-Glutamate <=> 4-Aminobutanoate. Reaction R00261. No gene is listed for this step.
(2) 4-Aminobutanoate <=> Succinate semialdehyde. 4-Aminobutanoate + 2-Oxoglutarate <=> Succinate semialdehyde + L-Glutamate (R01648, EC 2.6.1.19). Catalysed by 4-aminobutyrate aminotransferase / (S)-3-amino-2-methylpropionate transaminase / 5-aminovalerate transaminase: gabT.
(3) Succinate semialdehyde <=> Succinate. Succinate semialdehyde + NAD+ + H2O <=> Succinate + NADH + H+ (R00713, EC 1.2.1.16). Catalysed by succinate-semialdehyde dehydrogenase / glutarate-semialdehyde dehydrogenase: ABHF91_16770. Alternatively: Succinate semialdehyde + NADP+ + H2O <=> Succinate + NADPH + H+ (R00714, EC 1.2.1.16, 1.2.1.79). Catalysed by succinate-semialdehyde dehydrogenase / glutarate-semialdehyde dehydrogenase: ABHF91_16770.

[Polyamine biosynthesis, arginine => agmatine => putrescine => spermidine (module M00133, partly present)]
(1) L-Arginine <=> Agmatine. L-Arginine <=> Agmatine + CO2 (R00566, EC 4.1.1.19). Catalysed by arginine decarboxylase: speA (ABHF91_10275).
(2) Agmatine <=> Putrescine. Agmatine + H2O <=> Putrescine + Urea (R01157, EC 3.5.3.11). Catalysed by agmatinase: speB (ABHF91_02500).
(3) New starting compound: S-Adenosyl-L-methionine <=> S-Adenosylmethioninamine. Reaction R00178. No gene is listed for this step.
(4) S-Adenosylmethioninamine + Putrescine <=> Spermidine. S-Adenosylmethioninamine + Putrescine <=> 5'-Methylthioadenosine + Spermidine (R01920, EC 2.5.1.16). Catalysed by spermidine synthase: speE (ABHF91_02705).

[C1-unit interconversion, prokaryotes (module M00140, partly present)]
(1) Tetrahydrofolate <=> 5,10-Methylenetetrahydrofolate. Reaction R00945 (glyA), as in step 1 of module M00346.
(2) 5,10-Methylenetetrahydrofolate <=> 5,10-Methenyltetrahydrofolate. 5,10-Methylenetetrahydrofolate + NADP+ <=> 5,10-Methenyltetrahydrofolate + NADPH (R01220, EC 1.5.1.5). Catalysed by methylenetetrahydrofolate dehydrogenase (NADP+) / methenyltetrahydrofolate cyclohydrolase: folD (ABHF91_07570).
(3) 5,10-Methenyltetrahydrofolate <=> 10-Formyltetrahydrofolate. 5,10-Methenyltetrahydrofolate + H2O <=> 10-Formyltetrahydrofolate + H+ (R01655, EC 3.5.4.9). Catalysed by methylenetetrahydrofolate dehydrogenase (NADP+) / methenyltetrahydrofolate cyclohydrolase: folD.
(4) 10-Formyltetrahydrofolate <=> Tetrahydrofolate. Reaction R00943. No gene is listed for this step.

[Isoleucine biosynthesis, pyruvate => 2-oxobutanoate (module M00535, partly present)]
(1) Pyruvate <=> (R)-2-Methylmalate. Reaction R07399. No gene is listed for this step.
(2) (R)-2-Methylmalate <=> 2-Methylmaleate. (R)-2-Methylmalate <=> 2-Methylmaleate + H2O (R03896, EC 4.2.1.35). Catalysed by 3-isopropylmalate/(R)-2-methylmalate dehydratase large subunit: leuC; 3-isopropylmalate/(R)-2-methylmalate dehydratase small subunit: leuD.
(3) 2-Methylmaleate <=> D-erythro-3-Methylmalate. 2-Methylmaleate + H2O <=> D-erythro-3-Methylmalate (R03898, EC 4.2.1.35). Catalysed by 3-isopropylmalate/(R)-2-methylmalate dehydratase large subunit: leuC; 3-isopropylmalate/(R)-2-methylmalate dehydratase small subunit: leuD.
(4) D-erythro-3-Methylmalate <=> 2-Oxobutanoate. 2-Oxobutanoate + CO2 + NADH + H+ <=> D-erythro-3-Methylmalate + NAD+ (R00994, EC 1.1.1.85). Catalysed by 3-isopropylmalate dehydrogenase: leuB.

[Cysteine biosynthesis, methionine => cysteine (module M00609, partly present)]
(1) L-Methionine <=> S-Adenosyl-L-methionine. Orthophosphate + Diphosphate + S-Adenosyl-L-methionine <=> ATP + L-Methionine + H2O (R00177, EC 2.5.1.6). Catalysed by S-adenosylmethionine synthetase: metK (ABHF91_05125).
(2) S-Adenosyl-L-methionine <=> S-Adenosyl-L-homocysteine. Reaction R10404. No gene is listed for this step.
(3) S-Adenosyl-L-homocysteine <=> S-Ribosyl-L-homocysteine. S-Adenosyl-L-homocysteine + H2O <=> S-Ribosyl-L-homocysteine + Adenine (R00194, EC 3.2.2.9). Catalysed by adenosylhomocysteine nucleosidase: mtnN (ABHF91_04790).
(4) S-Ribosyl-L-homocysteine <=> L-Homocysteine. S-Ribosyl-L-homocysteine <=> (S)-4,5-Dihydroxypentane-2,3-dione + L-Homocysteine (R01291, EC 4.4.1.21). Catalysed by S-ribosylhomocysteine lyase: luxS (ABHF91_15010).
(5) L-Homocysteine <=> L-Cystathionine. Reaction R10305. No gene is listed for this step.
(6) L-Cystathionine <=> L-Cysteine. Reaction R01001. No gene is listed for this step.

[Guanine ribonucleotide degradation, GMP => Urate (module M00959, partly present)]
(1) GMP <=> Guanosine. GMP + H2O <=> Guanosine + Orthophosphate (R01227, EC 3.1.3.5, 3.1.3.-). Catalysed by 5'-nucleotidase: ABHF91_08360; 5'/3'-nucleotidase: surE; 5'-nucleotidase / UDP-sugar diphosphatase: nadN; GMP/IMP 5'-nucleotidase: yrfG.
(2) Guanosine <=> Guanine. Guanosine + Orthophosphate <=> Guanine + alpha-D-Ribose 1-phosphate (R02147, EC 2.4.2.1). Catalysed by purine-nucleoside phosphorylase: deoD; purine-nucleoside/S-methyl-5'-thioadenosine phosphorylase / adenosine deaminase: pgeF; purine/pyrimidine-nucleoside phosphorylase: ABHF91_01950.
(3) Guanine <=> Xanthine. Guanine + H2O <=> Xanthine + Ammonia (R01676, EC 3.5.4.3). Catalysed by guanine deaminase: guaD (ABHF91_00330).
(4) Xanthine <=> Urate. Reaction R02103 or R02107. No gene is listed for this step.

[Thiamine salvage pathway, HMP/HET => TMP (module M00899, partly present)]
(1) 5-(2-Hydroxyethyl)-4-methylthiazole <=> 4-Methyl-5-(2-phosphooxyethyl)thiazole. Reaction R04448. No gene is listed for this step.
(2) New starting compound: 4-Amino-5-hydroxymethyl-2-methylpyrimidine <=> 4-Amino-2-methyl-5-(phosphooxymethyl)pyrimidine. ATP + 4-Amino-5-hydroxymethyl-2-methylpyrimidine <=> ADP + 4-Amino-2-methyl-5-(phosphooxymethyl)pyrimidine (R03471, EC 2.7.1.49). Catalysed by hydroxymethylpyrimidine kinase / phosphomethylpyrimidine kinase / thiamine-phosphate diphosphorylase: thiE.
(3) 4-Amino-2-methyl-5-(phosphooxymethyl)pyrimidine <=> 4-Amino-5-hydroxymethyl-2-methylpyrimidine diphosphate. Reaction R04509 (thiE), as in step 7 of module M00127.
